One subsystem of ecYeastGEM_Osm (SysBioChalmers/workshops), a genome-scale metabolic model of Saccharomyces cerevisiae S288C: 42 reactions and 38 genes.

1. alanyl-tRNA synthetase (No1)
   ATP + L-alanine + tRNA(Ala) + 2.3148e-06 prot_P40825 -> Ala-tRNA(Ala) + AMP + diphosphate  (cytoplasm)
   Genes: ALA1 [YOR335C]

2. amidase (arm)
   4-guanidinobutanamide + H2O -> pmet_r_0199  (cytoplasm)
   Genes: AMD2 [YDR242W] or HER2 [YMR293C]

3. amidase (No1)
   pmet_r_0199 + 3.8495e-08 prot_P22580 -> 4-guanidinobutanoic acid + ammonium  (cytoplasm)
   Genes: AMD2 [YDR242W]

4. amidase (No2)
   pmet_r_0199 + 2.354e-05 prot_Q03557 -> 4-guanidinobutanoic acid + ammonium  (cytoplasm)
   Genes: HER2 [YMR293C]

5. arginyl-tRNA synthetase (No1)
   ATP + L-arginine + tRNA(Arg) + 1.5518e-05 prot_Q05506 -> AMP + Arg-tRNA(Arg) + diphosphate  (cytoplasm)
   Genes: YDR341C

6. arginyl-tRNA synthetase (No1)
   ATP [mitochondrion] + L-arginine [mitochondrion] + tRNA(Arg) [mitochondrion] + 1.5518e-05 prot_P38714 [cytoplasm] -> AMP [mitochondrion] + Arg-tRNA(Arg) [mitochondrion] + diphosphate [mitochondrion]
   Genes: MSR1 [YHR091C]

7. Asparaginyl-tRNA synthetase (No1)
   ATP + L-asparagine + tRNA(Asn) + 2.7503e-05 prot_P38707 -> AMP + Asn-tRNA(Asn) + diphosphate  (cytoplasm)
   Genes: DED81 [YHR019C]

8. asparaginyl-tRNA synthetase, miotchondrial (No1)
   ATP [mitochondrion] + L-asparagine [mitochondrion] + tRNA(Asn) [mitochondrion] + 2.7503e-05 prot_P25345 [cytoplasm] -> AMP [mitochondrion] + Asn-tRNA(Asn) [mitochondrion] + diphosphate [mitochondrion]
   Genes: SLM5 [YCR024C]

9. Aspartyl-tRNA synthetase (No1)
   ATP + L-aspartate + tRNA(Asp) + 4.1459e-05 prot_P04802 -> AMP + Asp-tRNA(Asp) + diphosphate  (cytoplasm)
   Genes: DPS1 [YLL018C]

10. Aspartyl-tRNA synthetase (No1)
   ATP [mitochondrion] + L-aspartate [mitochondrion] + tRNA(Asp) [mitochondrion] + 4.1459e-05 prot_P15179 [cytoplasm] -> AMP [mitochondrion] + Asp-tRNA(Asp) [mitochondrion] + diphosphate [mitochondrion]
   Genes: MSD1 [YPL104W]

11. cysteinyl-tRNA synthetase (No1)
   ATP + L-cysteine + tRNA(Cys) + 2.6969e-05 prot_P53852 -> AMP + Cys-tRNA(Cys) + diphosphate  (cytoplasm)
   Genes: CRS1 [YNL247W]

12. glutaminyl-tRNA synthetase (No1)
   ATP + L-glutamine + tRNA(Gln) + 8.6806e-05 prot_P13188 -> AMP + diphosphate + Gln-tRNA(Gln)  (cytoplasm)
   Genes: GLN4 [YOR168W]

13. glutamyl-tRNA synthetase (No1)
   ATP + L-glutamate + tRNA(Glu) + 0.00019984 prot_P46655 -> AMP + diphosphate + Glu-tRNA(Glu)  (cytoplasm)
   Genes: GUS1 [YGL245W]

14. glutamyl-tRNA synthetase (No1)
   ATP [mitochondrion] + L-glutamate [mitochondrion] + tRNA(Glu) [mitochondrion] + 0.00019984 prot_P48525 [cytoplasm] -> AMP [mitochondrion] + diphosphate [mitochondrion] + Glu-tRNA(Glu) [mitochondrion]
   Genes: MSE1 [YOL033W]

15. glycyl-tRNA synthetase (arm)
   ATP + L-glycine + tRNA(Gly) -> pmet_r_0512  (cytoplasm)
   Genes: GRS1 [YBR121C] or GRS2 [YPR081C]

16. glycyl-tRNA synthetase (No1)
   pmet_r_0512 + 0.00038052 prot_P38088 -> AMP + diphosphate + Gly-tRNA(Gly)  (cytoplasm)
   Genes: GRS1 [YBR121C]

17. glycyl-tRNA synthetase (No2)
   pmet_r_0512 + 1.74703e-05 prot_Q06817 -> AMP + diphosphate + Gly-tRNA(Gly)  (cytoplasm)
   Genes: GRS2 [YPR081C]

18. histidyl-tRNA synthetase (No1)
   ATP + L-histidine + tRNA(His) + 6.9444e-06 prot_P07263 -> AMP + diphosphate + His-tRNA(His)  (cytoplasm)
   Genes: HTS1 [YPR033C]

19. histidyl-tRNA synthetase (No1)
   ATP [mitochondrion] + L-histidine [mitochondrion] + tRNA(His) [mitochondrion] + 6.9444e-06 prot_P07263 [cytoplasm] -> AMP [mitochondrion] + diphosphate [mitochondrion] + His-tRNA(His) [mitochondrion]
   Genes: HTS1 [YPR033C]

20. isoleucyl-tRNA synthetase (No1)
   ATP + L-isoleucine + tRNA(Ile) + 3.4549e-06 prot_P09436 -> AMP + diphosphate + Ile-tRNA(Ile)  (cytoplasm)
   Genes: ILS1 [YBL076C]

21. isoleucyl-tRNA synthetase (No1)
   ATP [mitochondrion] + L-isoleucine [mitochondrion] + tRNA(Ile) [mitochondrion] + 3.4549e-06 prot_P48526 [cytoplasm] -> AMP [mitochondrion] + diphosphate [mitochondrion] + Ile-tRNA(Ile) [mitochondrion]
   Genes: ISM1 [YPL040C]

22. leucyl-tRNA synthetase (No1)
   ATP + L-leucine + tRNA(Leu) + 7.4074e-06 prot_P26637 -> AMP + diphosphate + Leu-tRNA(Leu)  (cytoplasm)
   Genes: CDC60 [YPL160W]

23. leucyl-tRNA synthetase (No1)
   ATP [mitochondrion] + L-leucine [mitochondrion] + tRNA(Leu) [mitochondrion] + 7.4074e-06 prot_P11325 [cytoplasm] -> AMP [mitochondrion] + diphosphate [mitochondrion] + Leu-tRNA(Leu) [mitochondrion]
   Genes: NAM2 [YLR382C]

24. lysyl-tRNA synthetase (No1)
   ATP + L-lysine + tRNA(Lys) + 6.0783e-06 prot_P15180 -> AMP + diphosphate + Lys-tRNA(Lys)  (cytoplasm)
   Genes: KRS1 [YDR037W]

25. lysyl-tRNA synthetase (No1)
   ATP [mitochondrion] + L-lysine [mitochondrion] + tRNA(Lys) [mitochondrion] + 6.0783e-06 prot_P32048 [cytoplasm] -> AMP [mitochondrion] + diphosphate [mitochondrion] + Lys-tRNA(Lys) [mitochondrion]
   Genes: MSK1 [YNL073W]

26. methionyl-tRNA synthetase (No1)
   ATP + L-methionine + tRNA(Met) + 0.00067751 prot_P00958 -> AMP + diphosphate + Met-tRNA(Met)  (cytoplasm)
   Genes: MES1 [YGR264C]

27. methionyl-tRNA synthetase (No1)
   ATP [mitochondrion] + L-methionine [mitochondrion] + tRNA(Met) [mitochondrion] + 0.00067751 prot_P22438 [cytoplasm] -> AMP [mitochondrion] + diphosphate [mitochondrion] + Met-tRNA(Met) [mitochondrion]
   Genes: MSM1 [YGR171C]

28. methionyl-tRNA formyltransferase (No1)
   10-formyl-THF [mitochondrion] + Met-tRNA(Met) [mitochondrion] + 0.0021368 prot_P32785 [cytoplasm] -> fMet-tRNA(fMet) [mitochondrion] + H+ [mitochondrion] + THF [mitochondrion]
   Genes: FMT1 [YBL013W]

29. phenylalanyl-tRNA synthetase (No1)
   ATP + L-phenylalanine + tRNA(Phe) + 4.6066e-07 prot_P15624 + 4.6066e-07 prot_P15625 -> AMP + diphosphate + Phe-tRNA(Phe)  (cytoplasm)
   Genes: FRS2 [YFL022C] and FRS1 [YLR060W]

30. phenylalanyl-tRNA synthetase (No1)
   ATP [mitochondrion] + L-phenylalanine [mitochondrion] + tRNA(Phe) [mitochondrion] + 4.6066e-07 prot_P08425 [cytoplasm] -> AMP [mitochondrion] + diphosphate [mitochondrion] + Phe-tRNA(Phe) [mitochondrion]
   Genes: MSF1 [YPR047W]

31. prolyl-tRNA synthetase (No1)
   ATP + L-proline + tRNA(Pro) + 4.9603e-05 prot_P38708 -> AMP + diphosphate + H+ + Pro-tRNA(Pro)  (cytoplasm)
   Genes: YHR020W

32. seryl-tRNA synthetase (arm)
   ATP + L-serine + tRNA(Ser) -> pmet_r_0995  (cytoplasm)
   Genes: SES1 [YDR023W] or DIA4 [YHR011W]

33. seryl-tRNA synthetase (No1)
   pmet_r_0995 + 7.1225e-05 prot_P07284 -> AMP + diphosphate + Ser-tRNA(Ser)  (cytoplasm)
   Genes: SES1 [YDR023W]

34. seryl-tRNA synthetase (No2)
   pmet_r_0995 + 7.1225e-05 prot_P38705 -> AMP + diphosphate + Ser-tRNA(Ser)  (cytoplasm)
   Genes: DIA4 [YHR011W]

35. threonyl-tRNA synthetase (No1)
   ATP + L-threonine + tRNA(Thr) + 8.3668e-05 prot_P04801 -> AMP + diphosphate + Thr-tRNA(Thr)  (cytoplasm)
   Genes: THS1 [YIL078W]

36. threonyl-tRNA synthetase (No1)
   ATP [mitochondrion] + L-threonine [mitochondrion] + tRNA(Thr) [mitochondrion] + 8.3668e-05 prot_P07236 [cytoplasm] -> AMP [mitochondrion] + diphosphate [mitochondrion] + Thr-tRNA(Thr) [mitochondrion]
   Genes: MST1 [YKL194C]

37. tryptophanyl-tRNA synthetase (No1)
   ATP + L-tryptophan + tRNA(Trp) + 0.00019841 prot_Q12109 -> AMP + diphosphate + Trp-tRNA(Trp)  (cytoplasm)
   Genes: WRS1 [YOL097C]

38. tryptophanyl-tRNA synthetase (No1)
   ATP [mitochondrion] + L-tryptophan [mitochondrion] + tRNA(Trp) [mitochondrion] + 0.00019841 prot_P04803 [cytoplasm] -> AMP [mitochondrion] + diphosphate [mitochondrion] + Trp-tRNA(Trp) [mitochondrion]
   Genes: MSW1 [YDR268W]

39. tyrosyl-tRNA synthetase (No1)
   ATP + L-tyrosine + tRNA(Tyr) + 6.0386e-05 prot_P36421 -> AMP + diphosphate + Tyr-tRNA(Tyr)  (cytoplasm)
   Genes: TYS1 [YGR185C]

40. tyrosyl-tRNA synthetase (No1)
   ATP [mitochondrion] + L-tyrosine [mitochondrion] + tRNA(Tyr) [mitochondrion] + 6.0386e-05 prot_P48527 [cytoplasm] -> AMP [mitochondrion] + diphosphate [mitochondrion] + Tyr-tRNA(Tyr) [mitochondrion]
   Genes: MSY1 [YPL097W]

41. valyl-tRNA synthetase (No1)
   ATP + L-valine + tRNA(Val) + 5.5556e-06 prot_P07806 -> AMP + diphosphate + Val-tRNA(Val)  (cytoplasm)
   Genes: VAS1 [YGR094W]

42. valyl-tRNA synthetase (No1)
   ATP [mitochondrion] + L-valine [mitochondrion] + tRNA(Val) [mitochondrion] + 5.5556e-06 prot_P07806 [cytoplasm] -> AMP [mitochondrion] + diphosphate [mitochondrion] + Val-tRNA(Val) [mitochondrion]
   Genes: VAS1 [YGR094W]

Genes: ALA1, AMD2, HER2, YDR341C, MSR1, DED81, SLM5, DPS1, MSD1, CRS1, GLN4, GUS1, MSE1, GRS1, GRS2, HTS1, ILS1, ISM1, CDC60, NAM2, KRS1, MSK1, FMT1, MES1, MSM1, FRS2, FRS1, MSF1, YHR020W, SES1, DIA4, THS1, MST1, WRS1, MSW1, TYS1, MSY1, VAS1

Subsystem: Aminoacyl-tRNA biosynthesis